A KEGG organism pathway
Organism: Chlamydia gallinacea (Prokaryotes > Bacteria > Chlamydiota > Chlamydia)
Genes are placed on KEGG's reference pathway by orthology. The organism may not use every step.

[Reaction sequence 1]
1. L-Glutamate => L-Glutamyl-tRNA(Glu). tRNA(Glu) + L-Glutamate + ATP <=> L-Glutamyl-tRNA(Glu) + Diphosphate + AMP (R05578, EC 6.1.1.17). Catalysed by glutamyl-tRNA synthetase: M787_002840.
2. L-Glutamyl-tRNA(Glu) => (S)-4-Amino-5-oxopentanoate. L-Glutamyl-tRNA(Glu) + NADPH + H+ <=> (S)-4-Amino-5-oxopentanoate + tRNA(Glu) + NADP+ (R04109, EC 1.2.1.70). Catalysed by glutamyl-tRNA reductase: hemA (M787_002050).
3. (S)-4-Amino-5-oxopentanoate => 5-Aminolevulinate. 5-Aminolevulinate <=> (S)-4-Amino-5-oxopentanoate (R02272, EC 5.4.3.8). Catalysed by glutamate-1-semialdehyde 2,1-aminomutase: M787_000030.
4. 5-Aminolevulinate => Porphobilinogen. 2 5-Aminolevulinate <=> Porphobilinogen + 2 H2O (R00036, EC 4.2.1.24). Catalysed by porphobilinogen synthase: M787_001910.
5. Porphobilinogen => Hydroxymethylbilane. 4 Porphobilinogen + H2O <=> Hydroxymethylbilane + 4 Ammonia (R00084, EC 2.5.1.61). Catalysed by hydroxymethylbilane synthase: M787_003490.
6. Hydroxymethylbilane => Uroporphyrinogen III. Hydroxymethylbilane <=> Uroporphyrinogen III + H2O (R03165, EC 4.2.1.75). Catalysed by uroporphyrinogen-III synthase: M787_003050.
7. Uroporphyrinogen III => Coproporphyrinogen III. Uroporphyrinogen III <=> Coproporphyrinogen III + 4 CO2 (R03197, EC 4.1.1.37). Catalysed by uroporphyrinogen decarboxylase: M787_001200.
8. Coproporphyrinogen III => Protoporphyrinogen IX. Coproporphyrinogen III + 2 S-Adenosyl-L-methionine <=> Protoporphyrinogen IX + 2 CO2 + 2 L-Methionine + 2 5'-Deoxyadenosine (R06895, EC 1.3.98.3). Catalysed by oxygen-independent coproporphyrinogen III oxidase: M787_001205.
9. Protoporphyrinogen IX => Protoporphyrin. Protoporphyrinogen IX + 3 Oxygen <=> Protoporphyrin + 3 Hydrogen peroxide (R03222, EC 1.3.3.4). Catalysed by protoporphyrinogen/coproporphyrinogen III oxidase: M787_001210.
10. Protoporphyrin => Heme. Protoporphyrin + Fe2+ <=> Heme + 2 H+ (R00310, EC 4.98.1.1). Catalysed by protoporphyrin/coproporphyrin ferrochelatase: M787_002625.

[Reaction sequence 2]
1. UMP <=> UDP. ATP + UMP <=> ADP + UDP (R00158, EC 2.7.4.22). Catalysed by uridylate kinase: M787_002145.
2. UDP <=> UTP. ATP + UDP <=> ADP + UTP (R00156, EC 2.7.4.6). Catalysed by nucleoside-diphosphate kinase: M787_002530.
3. UTP => CTP. ATP + UTP + Ammonia <=> ADP + Orthophosphate + CTP (R00571, EC 6.3.4.2). Catalysed by CTP synthase: M787_004600. Alternatively: ATP + UTP + L-Glutamine + H2O <=> ADP + Orthophosphate + CTP + L-Glutamate (R00573, EC 6.3.4.2). Catalysed by CTP synthase: M787_004600.
4. CTP <=> CDP. ATP + CDP <=> ADP + CTP (R00570, EC 2.7.4.6). Catalysed by nucleoside-diphosphate kinase: M787_002530.

[Reaction sequence 3]
1. Pimeloyl-[acyl-carrier protein] => 8-Amino-7-oxononanoate. Pimeloyl-[acyl-carrier protein] + L-Alanine <=> 8-Amino-7-oxononanoate + Acyl-carrier protein + CO2 (R10124, EC 2.3.1.47). Catalysed by 8-amino-7-oxononanoate synthase: M787_000445, M787_001035.
2. New starting compound: Pimeloyl-CoA => 8-Amino-7-oxononanoate. Pimeloyl-CoA + L-Alanine <=> 8-Amino-7-oxononanoate + CoA + CO2 (R03210, EC 2.3.1.47). Catalysed by 8-amino-7-oxononanoate synthase: M787_000445, M787_001035.
3. 8-Amino-7-oxononanoate => 7,8-Diaminononanoate. S-Adenosyl-L-methionine + 8-Amino-7-oxononanoate <=> S-Adenosyl-4-methylthio-2-oxobutanoate + 7,8-Diaminononanoate (R03231, EC 2.6.1.62). Catalysed by adenosylmethionine---8-amino-7-oxononanoate aminotransferase: M787_000455.
4. 7,8-Diaminononanoate => Dethiobiotin. ATP + 7,8-Diaminononanoate + CO2 <=> ADP + Orthophosphate + Dethiobiotin (R03182, EC 6.3.3.3). Catalysed by dethiobiotin synthetase: M787_000450.
5. Dethiobiotin => Biotin. Dethiobiotin + Sulfur donor + 2 S-Adenosyl-L-methionine + 2 e- + 2 H+ <=> Biotin + 2 L-Methionine + 2 5'-Deoxyadenosine (R01078, EC 2.8.1.6). Catalysed by biotin synthase: M787_000440.

[Reaction sequence 4 (genes listed for only part of it)]
1. GTP => 2,5-Diamino-6-(5-phospho-D-ribosylamino)pyrimidin-4(3H)-one. GTP + 4 H2O <=> Formate + 2,5-Diamino-6-(5-phospho-D-ribosylamino)pyrimidin-4(3H)-one + 2 Orthophosphate (R00425, EC 3.5.4.25). Catalysed by 3,4-dihydroxy 2-butanone 4-phosphate synthase / GTP cyclohydrolase II: M787_001310.
2. 2,5-Diamino-6-(5-phospho-D-ribosylamino)pyrimidin-4(3H)-one => 5-Amino-6-(5'-phosphoribosylamino)uracil. 2,5-Diamino-6-(5-phospho-D-ribosylamino)pyrimidin-4(3H)-one + H2O <=> 5-Amino-6-(5'-phosphoribosylamino)uracil + Ammonia (R03459, EC 3.5.4.26). Catalysed by diaminohydroxyphosphoribosylaminopyrimidine deaminase / 5-amino-6-(5-phosphoribosylamino)uracil reductase: M787_001315.
3. 5-Amino-6-(5'-phosphoribosylamino)uracil => 5-Amino-6-(5'-phospho-D-ribitylamino)uracil. 5-Amino-6-(5'-phospho-D-ribitylamino)uracil + NADP+ <=> 5-Amino-6-(5'-phosphoribosylamino)uracil + NADPH + H+ (R03458, EC 1.1.1.193). Catalysed by diaminohydroxyphosphoribosylaminopyrimidine deaminase / 5-amino-6-(5-phosphoribosylamino)uracil reductase: M787_001315.
4. 5-Amino-6-(5'-phospho-D-ribitylamino)uracil => 5-Amino-6-(1-D-ribitylamino)uracil. Reaction R07280. No gene is listed for this step.
5. New starting compound: D-Ribulose 5-phosphate => L-3,4-Dihydroxybutan-2-one 4-phosphate. D-Ribulose 5-phosphate <=> L-3,4-Dihydroxybutan-2-one 4-phosphate + Formate (R07281, EC 4.1.99.12). Catalysed by 3,4-dihydroxy 2-butanone 4-phosphate synthase / GTP cyclohydrolase II: M787_001310.
6. 5-Amino-6-(1-D-ribitylamino)uracil + L-3,4-Dihydroxybutan-2-one 4-phosphate => 6,7-Dimethyl-8-(D-ribityl)lumazine. 5-Amino-6-(1-D-ribitylamino)uracil + L-3,4-Dihydroxybutan-2-one 4-phosphate <=> 6,7-Dimethyl-8-(D-ribityl)lumazine + 2 H2O + Orthophosphate (R04457, EC 2.5.1.78). Catalysed by 6,7-dimethyl-8-ribityllumazine synthase: M787_001305.
7. 6,7-Dimethyl-8-(D-ribityl)lumazine => Riboflavin. 2 6,7-Dimethyl-8-(D-ribityl)lumazine <=> Riboflavin + 5-Amino-6-(1-D-ribitylamino)uracil (R00066, EC 2.5.1.9). Catalysed by riboflavin synthase: M787_002995.
8. Riboflavin => FMN. ATP + Riboflavin <=> ADP + FMN (R00549, EC 2.7.1.26). Catalysed by riboflavin kinase / FMN adenylyltransferase: M787_004070.
9. FMN => FAD. ATP + FMN <=> Diphosphate + FAD (R00161, EC 2.7.7.2). Catalysed by riboflavin kinase / FMN adenylyltransferase: M787_004070.

[Reaction sequence 5 (genes listed for only part of it)]
1. Malonyl-[acyl-carrier protein] => Malonyl-[acp] methyl ester. Reaction R09543. No gene is listed for this step.
2. Malonyl-[acp] methyl ester => 3-Ketoglutaryl-[acp] methyl ester. Malonyl-[acp] methyl ester + Malonyl-[acyl-carrier protein] <=> 3-Ketoglutaryl-[acp] methyl ester + CO2 + Acyl-carrier protein (R10115, EC 2.3.1.179). Catalysed by 3-oxoacyl-[acyl-carrier-protein] synthase II: M787_001070.
3. 3-Ketoglutaryl-[acp] methyl ester => 3-Hydroxyglutaryl-[acp] methyl ester. 3-Ketoglutaryl-[acp] methyl ester + NADPH + H+ <=> 3-Hydroxyglutaryl-[acp] methyl ester + NADP+ (R10116, EC 1.1.1.100). Catalysed by 3-oxoacyl-[acyl-carrier protein] reductase: M787_004190.
4. 3-Hydroxyglutaryl-[acp] methyl ester => Enoylglutaryl-[acp] methyl ester. 3-Hydroxyglutaryl-[acp] methyl ester <=> Enoylglutaryl-[acp] methyl ester + H2O (R10117, EC 4.2.1.59). Catalysed by 3-hydroxyacyl-[acyl-carrier-protein] dehydratase: M787_002370.
5. Enoylglutaryl-[acp] methyl ester => Glutaryl-[acp] methyl ester. Enoylglutaryl-[acp] methyl ester + NADPH + H+ <=> Glutaryl-[acp] methyl ester + NADP+ (R10118, EC 1.3.1.10). Catalysed by enoyl-[acyl-carrier protein] reductase I: M787_003725.
6. Glutaryl-[acp] methyl ester => 3-Ketopimeloyl-[acp] methyl ester. Glutaryl-[acp] methyl ester + Malonyl-[acyl-carrier protein] <=> 3-Ketopimeloyl-[acp] methyl ester + CO2 + Acyl-carrier protein (R10119, EC 2.3.1.179). Catalysed by 3-oxoacyl-[acyl-carrier-protein] synthase II: M787_001070.
7. 3-Ketopimeloyl-[acp] methyl ester => 3-Hydroxypimeloyl-[acp] methyl ester. 3-Ketopimeloyl-[acp] methyl ester + NADPH + H+ <=> 3-Hydroxypimeloyl-[acp] methyl ester + NADP+ (R10120, EC 1.1.1.100). Catalysed by 3-oxoacyl-[acyl-carrier protein] reductase: M787_004190.
8. 3-Hydroxypimeloyl-[acp] methyl ester => Enoylpimeloyl-[acp] methyl ester. 3-Hydroxypimeloyl-[acp] methyl ester <=> Enoylpimeloyl-[acp] methyl ester + H2O (R10121, EC 4.2.1.59). Catalysed by 3-hydroxyacyl-[acyl-carrier-protein] dehydratase: M787_002370.
9. Enoylpimeloyl-[acp] methyl ester => Pimeloyl-[acyl-carrier protein] methyl ester. Enoylpimeloyl-[acp] methyl ester + NADPH + H+ <=> Pimeloyl-[acyl-carrier protein] methyl ester + NADP+ (R10122, EC 1.3.1.10). Catalysed by enoyl-[acyl-carrier protein] reductase I: M787_003725.
10. Pimeloyl-[acyl-carrier protein] methyl ester => Pimeloyl-[acyl-carrier protein]. Reaction R09725. No gene is listed for this step.

[Reaction sequence 6 (genes listed for only part of it)]
1. L-Glutamyl-tRNA(Glu) => (S)-4-Amino-5-oxopentanoate. Reaction R04109 (hemA), as in step 2 of reaction sequence 1.
2. (S)-4-Amino-5-oxopentanoate => 5-Aminolevulinate. Reaction R02272 (M787_000030), as in step 3 of reaction sequence 1.
3. 5-Aminolevulinate => Porphobilinogen. Reaction R00036 (M787_001910), as in step 4 of reaction sequence 1.
4. Porphobilinogen => Hydroxymethylbilane. Reaction R00084 (M787_003490), as in step 5 of reaction sequence 1.
5. Hydroxymethylbilane => Uroporphyrinogen III. Reaction R03165 (M787_003050), as in step 6 of reaction sequence 1.
6. Uroporphyrinogen III => Coproporphyrinogen III. Reaction R03197 (M787_001200), as in step 7 of reaction sequence 1.
7. Coproporphyrinogen III => Coproporphyrin III. Coproporphyrinogen III + 3 Oxygen <=> Coproporphyrin III + 3 Hydrogen peroxide (R04178, EC 1.3.3.15). Catalysed by protoporphyrinogen/coproporphyrinogen III oxidase: M787_001210.
8. Coproporphyrin III => Fe-coproporphyrin III. Fe-coproporphyrin III + 2 H+ <=> Coproporphyrin III + Fe2+ (R11329, EC 4.99.1.9). Catalysed by protoporphyrin/coproporphyrin ferrochelatase: M787_002625.
9. Fe-coproporphyrin III => Heme. Reaction R11522. No gene is listed for this step.

[Reaction sequence 7 (genes listed for only part of it)]
1. GTP => 2,5-Diamino-6-(5-phospho-D-ribosylamino)pyrimidin-4(3H)-one. Reaction R00425 (M787_001310), as in step 1 of reaction sequence 4.
2. 2,5-Diamino-6-(5-phospho-D-ribosylamino)pyrimidin-4(3H)-one => Dihydroneopterin phosphate. Reaction R11072. No gene is listed for this step.
3. Dihydroneopterin phosphate => 7,8-Dihydroneopterin. Reaction R04621. No gene is listed for this step.
4. 7,8-Dihydroneopterin => 6-(Hydroxymethyl)-7,8-dihydropterin. 7,8-Dihydroneopterin <=> Glycolaldehyde + 6-(Hydroxymethyl)-7,8-dihydropterin (R03504, EC 4.1.2.25). Catalysed by 7,8-dihydroneopterin aldolase/epimerase/oxygenase: M787_001845.
5. 6-(Hydroxymethyl)-7,8-dihydropterin => 6-Hydroxymethyl-7,8-dihydropterin diphosphate. ATP + 6-(Hydroxymethyl)-7,8-dihydropterin <=> AMP + 6-Hydroxymethyl-7,8-dihydropterin diphosphate (R03503, EC 2.7.6.3). Catalysed by 2-amino-4-hydroxy-6-hydroxymethyldihydropteridine diphosphokinase / dihydropteroate synthase: M787_001840.
6. From the product of step 4: 6-(Hydroxymethyl)-7,8-dihydropterin => Dihydropteroate. 6-(Hydroxymethyl)-7,8-dihydropterin + 4-Aminobenzoate <=> Dihydropteroate + H2O (R03066, EC 2.5.1.15). Catalysed by 2-amino-4-hydroxy-6-hydroxymethyldihydropteridine diphosphokinase / dihydropteroate synthase: M787_001840.
7. From the product of step 5: 6-Hydroxymethyl-7,8-dihydropterin diphosphate => Dihydropteroate. 6-Hydroxymethyl-7,8-dihydropterin diphosphate + 4-Aminobenzoate <=> Diphosphate + Dihydropteroate (R03067, EC 2.5.1.15). Catalysed by 2-amino-4-hydroxy-6-hydroxymethyldihydropteridine diphosphokinase / dihydropteroate synthase: M787_001840.
8. Dihydropteroate => Dihydrofolate. ATP + Dihydropteroate + L-Glutamate <=> ADP + Orthophosphate + Dihydrofolate (R02237, EC 6.3.2.12, 6.3.2.17). Catalysed by dihydrofolate synthase / folylpolyglutamate synthase: M787_001830.
9. Dihydrofolate <=> Tetrahydrofolate. Tetrahydrofolate + NAD+ <=> Dihydrofolate + NADH + H+ (R00936, EC 1.5.1.3). Catalysed by dihydrofolate reductase: M787_001835. Alternatively: Tetrahydrofolate + NADP+ <=> Dihydrofolate + NADPH + H+ (R00939, EC 1.5.1.3). Catalysed by dihydrofolate reductase: M787_001835.

[Reaction sequence 8 (genes listed for only part of it)]
1. Tetrahydrofolate => 5,10-Methylenetetrahydrofolate. 5,10-Methylenetetrahydrofolate + Glycine + H2O <=> Tetrahydrofolate + L-Serine (R00945, EC 2.1.2.1). Catalysed by glycine hydroxymethyltransferase: M787_003055.
2. 5,10-Methylenetetrahydrofolate <=> 5,10-Methenyltetrahydrofolate. 5,10-Methylenetetrahydrofolate + NADP+ <=> 5,10-Methenyltetrahydrofolate + NADPH (R01220, EC 1.5.1.5). Catalysed by methylenetetrahydrofolate dehydrogenase (NADP+) / methenyltetrahydrofolate cyclohydrolase: M787_004000.
3. 5,10-Methenyltetrahydrofolate <=> 10-Formyltetrahydrofolate. 5,10-Methenyltetrahydrofolate + H2O <=> 10-Formyltetrahydrofolate + H+ (R01655, EC 3.5.4.9). Catalysed by methylenetetrahydrofolate dehydrogenase (NADP+) / methenyltetrahydrofolate cyclohydrolase: M787_004000.
4. 10-Formyltetrahydrofolate => Tetrahydrofolate. Reaction R00943. No gene is listed for this step.

[Reaction sequence 9 (genes listed for only part of it)]
1. IMP => N6-(1,2-Dicarboxyethyl)-AMP. Reaction R01135. No gene is listed for this step.
2. N6-(1,2-Dicarboxyethyl)-AMP => AMP. Reaction R01083. No gene is listed for this step.
3. AMP => ADP. ATP + AMP <=> 2 ADP (R00127, EC 2.7.4.3). Catalysed by adenylate kinase: M787_000600, M787_004425.
4. ADP => ATP. ATP + NDP <=> ADP + Nucleoside triphosphate (R00331, EC 2.7.4.6). Catalysed by nucleoside-diphosphate kinase: M787_002530.

[Reaction sequence 10 (genes listed for only part of it)]
1. Octanoyl-[acp] => [Lipoyl-carrier protein E2]-N6-octanoyl-L-lysine. Reaction R12427. No gene is listed for this step.
2. [Lipoyl-carrier protein E2]-N6-octanoyl-L-lysine => Enzyme N6-(dihydrolipoyl)lysine. [Lipoyl-carrier protein E2]-N6-octanoyl-L-lysine + [Fe-S] cluster scaffold protein carrying a [4Fe-4S]2+ cluster + 2 S-Adenosyl-L-methionine + 2 Reduced [2Fe-2S] ferredoxin + 8 H+ <=> Enzyme N6-(dihydrolipoyl)lysine + [Fe-S] cluster scaffold protein + 2 Hydrogen sulfide + 4 Fe2+ + 2 L-Methionine + 2 5'-Deoxyadenosine + 2 Oxidized [2Fe-2S] ferredoxin (R12423, EC 2.8.1.8). Catalysed by lipoyl synthase: M787_001510.
3. From the substrate of step 1: Octanoyl-[acp] => [Glycine cleavage system H]-N6-octanoyl-L-lysine. Reaction R12428. No gene is listed for this step.
4. [Glycine cleavage system H]-N6-octanoyl-L-lysine => Dihydrolipoylprotein. [Glycine cleavage system H]-N6-octanoyl-L-lysine + [Fe-S] cluster scaffold protein carrying a [4Fe-4S]2+ cluster + 2 S-Adenosyl-L-methionine + 2 Reduced [2Fe-2S] ferredoxin + 8 H+ <=> Dihydrolipoylprotein + [Fe-S] cluster scaffold protein + 2 Hydrogen sulfide + 4 Fe2+ + 2 L-Methionine + 2 5'-Deoxyadenosine + 2 Oxidized [2Fe-2S] ferredoxin (R12424, EC 2.8.1.8). Catalysed by lipoyl synthase: M787_001510.

[Further reactions]
* Demethylmenaquinol => Menaquinol. Demethylmenaquinol + S-Adenosyl-L-methionine <=> Menaquinol + S-Adenosyl-L-homocysteine (R09736, EC 2.1.1.163). Catalysed by demethylmenaquinone methyltransferase / 2-methoxy-6-polyprenyl-1,4-benzoquinol methylase: M787_003075.
* 4-Hydroxybenzoate + all-trans-Polyprenyl diphosphate => 4-Hydroxy-3-polyprenylbenzoate. all-trans-Polyprenyl diphosphate + 4-Hydroxybenzoate <=> 4-Hydroxy-3-polyprenylbenzoate + Diphosphate (R05000, EC 2.5.1.39). Catalysed by 4-hydroxybenzoate polyprenyltransferase: M787_004320.
* 4-Hydroxy-3-polyprenylbenzoate => 2-Polyprenylphenol. 2-Polyprenylphenol + CO2 <=> 4-Hydroxy-3-polyprenylbenzoate (R04985, EC 4.1.1.98). Catalysed by flavin prenyltransferase: M787_004325.
* 2-Methoxy-6-all-trans-polyprenyl-1,4-benzoquinol => 5-Methoxy-2-methyl-3-(all-trans-polyprenyl)benzene-1,4-diol. S-Adenosyl-L-methionine + 2-Methoxy-6-all-trans-polyprenyl-1,4-benzoquinol <=> S-Adenosyl-L-homocysteine + 5-Methoxy-2-methyl-3-(all-trans-polyprenyl)benzene-1,4-diol (R09737, EC 2.1.1.201). Catalysed by demethylmenaquinone methyltransferase / 2-methoxy-6-polyprenyl-1,4-benzoquinol methylase: M787_003075.
* Orotate + 5-Phospho-alpha-D-ribose 1-diphosphate => Orotidine 5'-phosphate. Orotidine 5'-phosphate + Diphosphate <=> Orotate + 5-Phospho-alpha-D-ribose 1-diphosphate (R01870, EC 2.4.2.10). Catalysed by orotate phosphoribosyltransferase: M787_002600.
* 3-[(1-Carboxyvinyl)oxy]benzoate => 6-Amino-6-deoxyfutalosine. S-Adenosyl-L-methionine + 3-[(1-Carboxyvinyl)oxy]benzoate + H2O <=> 6-Amino-6-deoxyfutalosine + L-Methionine + HCO3- (R10667, EC 2.5.1.120). Catalysed by aminodeoxyfutalosine synthase: M787_003085.
* Dehypoxanthine futalosine => Cyclic dehypoxanthine futalosine. Dehypoxanthine futalosine + S-Adenosyl-L-methionine <=> Cyclic dehypoxanthine futalosine + 5'-Deoxyadenosine + L-Methionine (R08588, EC 1.21.98.1). Catalysed by cyclic dehypoxanthinyl futalosine synthase: M787_001090.
* Dephospho-CoA => CoA. ATP + Dephospho-CoA <=> ADP + CoA (R00130, EC 2.7.1.24). Catalysed by dephospho-CoA kinase: M787_002585.
* 8-Amino-7-(carboxyamino)nonanoate => Dethiobiotin. 8-Amino-7-(carboxyamino)nonanoate + ATP <=> Dethiobiotin + ADP + Orthophosphate (R12934, EC 6.3.3.3). Catalysed by dethiobiotin synthetase: M787_000450.
* Dihydrofolate <=> Folate. Dihydrofolate + NAD+ <=> Folate + NADH + H+ (R02235, EC 1.5.1.3). Catalysed by dihydrofolate reductase: M787_001835.
* Folate => Tetrahydrofolate. Tetrahydrofolate + 2 NAD+ <=> Folate + 2 NADH + 2 H+ (R00937, EC 1.5.1.3). Catalysed by dihydrofolate reductase: M787_001835.
* Tetrahydrofolate <=> THF-L-glutamate. ATP + Tetrahydrofolate + L-Glutamate <=> ADP + Orthophosphate + THF-L-glutamate (R00942, EC 6.3.2.17). Catalysed by dihydrofolate synthase / folylpolyglutamate synthase: M787_001830.
* Folate => Tetrahydrofolate. Tetrahydrofolate + 2 NADP+ <=> Folate + 2 NADPH + 2 H+ (R00940, EC 1.5.1.3). Catalysed by dihydrofolate reductase: M787_001835.
* Dihydrofolate <=> Folate. Dihydrofolate + NADP+ <=> Folate + NADPH + H+ (R02236, EC 1.5.1.3). Catalysed by dihydrofolate reductase: M787_001835.
* Enzyme N6-(dihydrolipoyl)lysine <=> Enzyme N6-(lipoyl)lysine. Enzyme N6-(dihydrolipoyl)lysine + NAD+ <=> Enzyme N6-(lipoyl)lysine + NADH + H+ (R07618, EC 1.8.1.4). Catalysed by dihydrolipoyl dehydrogenase: M787_001505.
* L-Cysteine => [Enzyme]-S-sulfanylcysteine. [Enzyme]-cysteine + L-Cysteine <=> [Enzyme]-S-sulfanylcysteine + L-Alanine (R07460, EC 2.8.1.7). Catalysed by cysteine desulfurase: M787_001360, M787_003780.
* Octanoic acid => [Lipoyl-carrier protein E2]-N6-octanoyl-L-lysine. ATP + Octanoic acid + Lipoyl-carrier protein E2 <=> [Lipoyl-carrier protein E2]-N6-octanoyl-L-lysine + AMP + Diphosphate (R12429, EC 6.3.1.20). Catalysed by lipoate---protein ligase: M787_002535, M787_003570.
* 7,8-Dihydrobiopterin => Tetrahydrobiopterin. Tetrahydrobiopterin + NADP+ <=> 7,8-Dihydrobiopterin + NADPH + H+ (R11765, EC 1.5.1.3). Catalysed by dihydrofolate reductase: M787_001835.
* THF-polyglutamate <=> THF-polyglutamate. ATP + THF-polyglutamate(n) + L-Glutamate <=> ADP + Orthophosphate + THF-polyglutamate(n+1) (R04241, EC 6.3.2.17). Catalysed by dihydrofolate synthase / folylpolyglutamate synthase: M787_001830.

This pathway is Biosynthesis of cofactors - Chlamydia gallinacea.
KEGG pathway cgz01240
Class: Pathway map

[Modules complete in this genome]
* Pyrimidine ribonucleotide biosynthesis, UMP => UDP/UTP,CDP/CTP (M00052)
* Heme biosynthesis, plants and bacteria, glutamate => heme (M00121)
* Biotin biosynthesis, pimeloyl-ACP/CoA => biotin (M00123)
